. (ModelSEED/MicrobiomeNotebooks): Pyruvate metabolism
Organism: an organism or community that the file does not name
7 reactions and 12 genes.
The model file names no subsystems; reactions are grouped by the subsystem or pathway that their identifiers have in BiGG, VMH, KEGG or MetaCyc, so a group may be only a fragment of its pathway.

reaction | equation | compartment | EC | gene rule | PMID
oxaloacetate carboxy-lyase (pyruvate-forming) | Oxaloacetate + H+ => CO2 + Pyruvate | cytosol | 1.1.1.38, 1.1.1.40, 4.1.1.112 | (KBDCAC_04260 or KBDCAC_10045) and KBDCAC_12205 and KBDCAC_10040 | -
ATP:pyruvate,phosphate phosphotransferase | ATP + Phosphate + Pyruvate => PPi + AMP + Phosphoenolpyruvate + 2 H+ | cytosol | 2.7.9.1 | KBDCAC_05625 | -
Acetyl-CoA:formate C-acetyltransferase | CoA + Pyruvate => Acetyl-CoA + Formate | cytosol | 2.3.1.54 | KBDCAC_04750 | -
(S)-malate:NAD+ oxidoreductase (decarboxylating) | NAD + L-Malate => NADH + CO2 + Pyruvate | cytosol | 1.1.1.38, 1.1.1.39 | KBDCAC_07200 or KBDCAC_14025 | -
Acetyl phosphate phosphohydrolase | H2O + Acetylphosphate => Phosphate + Acetate + H+ | cytosol | 3.6.1.7 | KBDCAC_15065 or KBDCAC_15085 | -
(S)-Malate:NADP+ oxidoreductase(oxaloacetate-decarboxylating) | NADP + L-Malate => NADPH + CO2 + Pyruvate | cytosol | 1.1.1.40 | KBDCAC_07200 or KBDCAC_14025 | -
(R)-S-Lactoylglutathione methylglyoxal-lyase (isomerizing) | (R)-S-Lactoylglutathione <=> GSH + 2-Oxopropanal | cytosol | 4.4.1.5 | KBDCAC_15380 or KBDCAC_05980 | -